One subsystem of SRR9220076.asm1 (Gibbons-Lab/2021_microbiome_course_data), a genome-scale metabolic model of an organism or community that the file does not name: 60 reactions and 115 genes.
The model file names no subsystems; reactions are grouped by the subsystem or pathway that their identifiers have in BiGG, VMH, KEGG or MetaCyc, so a group may be only a fragment of its pathway.

1. ATP synthase (four protons for one ATP) (periplasm), EC 3.6.3.14
   ADP [cytosol] + 4 H+ [periplasm] + Phosphate [cytosol] ⇌ ATP [cytosol] + H2O [cytosol] + 3 H+ [cytosol]
   Genes: (k141_35_10 and k141_35_11 and k141_35_12 and k141_35_13 and k141_35_14 and k141_35_15 and k141_35_16 and k141_35_9) or (k141_35_10 and k141_35_11 and k141_35_12 and k141_35_13 and k141_35_14 and k141_35_15 and k141_35_16 and k141_35_8 and k141_35_9)

2. Calcium transport via ABC system, EC 3.6.3.8
   ATP [cytosol] + Calcium [extracellular space] + H2O [cytosol] → ADP [cytosol] + Calcium [cytosol] + H+ [cytosol] + Phosphate [cytosol]
   Genes: k141_167_29

3. CYO1b
   2 Ferrocytochrome c C42H53FeN8O6S2 + 0.5 O2 → 2 Ferricytochrome c C42H52FeN8O6S2 + H2O  (cytosol)
   Genes: k141_30_57 and k141_30_58

4. Cytochrome oxidase bd (ubiquinol-8: 2 protons)
   2 H+ [cytosol] + 0.5 O2 [cytosol] + Ubiquinol-8 [cytosol] → H2O [cytosol] + 2 H+ [extracellular space] + Ubiquinone-8 [cytosol]
   Genes: k141_16_10 or (k141_16_10 and k141_36_4) or (k141_16_10 and k141_16_11 and k141_30_55 and k141_30_56 and k141_30_57 and k141_30_58 and k141_30_59) or (k141_16_10 and k141_22_69 and k141_30_55 and k141_30_56 and k141_30_57 and k141_30_58 and k141_30_59)

5. Cytochrome oxidase bd (ubiquinol-8: 2 protons) (periplasm)
   2 H+ [cytosol] + 0.5 O2 [cytosol] + Ubiquinol-8 [cytosol] → H2O [cytosol] + 2 H+ [periplasm] + Ubiquinone-8 [cytosol]
   Genes: (k141_16_10 and k141_16_11) or (k141_22_69 and k141_22_70) or (k141_16_10 and k141_16_11 and k141_16_9)

6. Cytochrome oxidase bo3 (ubiquinol-8: 4 protons) (periplasm)
   4 H+ [cytosol] + 0.5 O2 [cytosol] + Ubiquinol-8 [cytosol] → H2O [cytosol] + 4 H+ [periplasm] + Ubiquinone-8 [cytosol]
   Genes: k141_30_56 and k141_30_57 and k141_30_58 and k141_30_59

7. Cytochrome c oxidase aa3  2 protons1 electron    periplasm
   2 Ferrocytochrome c C42H53FeN8O6S2 [cytosol] + 2 H+ [cytosol] + 0.5 O2 [cytosol] → 2 Ferricytochrome c C42H52FeN8O6S2 [cytosol] + H2O [cytosol] + 2 H+ [periplasm]
   Genes: k141_30_57 and k141_30_58

8. Formate dehydrogenase (quinone-8) (periplasm)
   Formate [periplasm] + 2 H+ [cytosol] + Ubiquinone-8 [cytosol] → CO2 [periplasm] + H+ [periplasm] + Ubiquinol-8 [cytosol]
   Genes: (k141_135_75 and k141_135_76) or (k141_129_18 and k141_129_19 and k141_135_74) or (k141_135_74 and k141_135_75 and k141_135_76)

9. Formate dehydrogenase (quinone-8) (periplasm), EC 1.2.2.1
   Formate [periplasm] + 2 H+ [cytosol] + Ubiquinone-8 [cytosol] → CO2 [cytosol] + H+ [periplasm] + Ubiquinol-8 [cytosol]
   Genes: (k141_129_18 and k141_129_19 and k141_135_74) or (k141_135_74 and k141_135_75 and k141_135_76)

10. Glycerol-3-phosphate dehydrogenase (ubiquinone-8)
   Glycerol 3-phosphate + Ubiquinone-8 → Dihydroxyacetone phosphate + Ubiquinol-8  (cytosol)
   Genes: k141_26_3 or (k141_106_32 and k141_106_33) or (k141_106_32 and k141_106_33 and k141_106_34)

11. Glucose dehydrogenase (ubiquinone-8 as acceptor) (periplasm)
   D-Glucose [periplasm] + H2O [periplasm] + Ubiquinone-8 [cytosol] → D-Gluconate [periplasm] + H+ [periplasm] + Ubiquinol-8 [cytosol]
   Genes: k141_227_33 or k141_7_18

12. Hydrogenase (ubiquinone-8: 2 protons) (periplasm)
   Hydrogen [cytosol] + 2 H+ [cytosol] + Ubiquinone-8 [cytosol] → 2 H+ [periplasm] + Ubiquinol-8 [cytosol]
   Genes: (k141_22_63 and k141_22_64) or (k141_28_67 and k141_28_70) or (k141_22_63 and k141_22_64 and k141_22_65) or (k141_28_67 and k141_28_68 and k141_28_69 and k141_28_70) or (k141_186_6 and k141_31_84 and k141_31_85 and k141_31_87 and k141_31_88 and k141_31_89) or (k141_31_84 and k141_31_85 and k141_31_86 and k141_31_87 and k141_31_88 and k141_31_89)

13. D-lactate dehydrogenase
   D-Lactate + Ubiquinone-8 → Pyruvate + Ubiquinol-8  (cytosol)
   Genes: k141_144_80 or (k141_28_92 and k141_28_93 and k141_28_94)

14. Pyruvate oxidase
   H2O + Pyruvate + Ubiquinone-8 → Acetate + CO2 + Ubiquinol-8  (cytosol)
   Genes: k141_36_19

15. L-Lactate dehydrogenase (ubiquinone), EC 1.1.2.3
   L-Lactate + Ubiquinone-8 → Pyruvate + Ubiquinol-8  (cytosol)
   Genes: k141_206_12 or (k141_169_2 and k141_169_3 and k141_169_4)

16. NADH dehydrogenase (ubiquinone-8 & 3 protons) (periplasm), EC 1.6.5.3
   4 H+ [cytosol] + NADH [cytosol] + Ubiquinone-8 [cytosol] → 3 H+ [periplasm] + NAD+ [cytosol] + Ubiquinol-8 [cytosol]
   Genes: (k141_33_100 and k141_33_89 and k141_33_90 and k141_33_91 and k141_33_92 and k141_33_93 and k141_33_95 and k141_33_96 and k141_33_97 and k141_33_98 and k141_33_99) or (k141_33_100 and k141_33_89 and k141_33_90 and k141_33_91 and k141_33_92 and k141_33_93 and k141_33_94 and k141_33_95 and k141_33_96 and k141_33_97 and k141_33_98 and k141_33_99 and k141_48_6)

17. NADH dehydrogenase (ubiquinone-8 )
   H+ + NADH + Ubiquinone-8 → NAD+ + Ubiquinol-8  (cytosol)
   Genes: k141_206_118 or k141_221_69 or k141_268_85 or k141_48_6 or k141_53_12 or k141_7_92 or (k141_135_6 and k141_33_100 and k141_33_89 and k141_33_90 and k141_33_91 and k141_33_92 and k141_33_93 and k141_33_94 and k141_33_95 and k141_33_96 and k141_33_97 and k141_33_98 and k141_33_99 and k141_48_6) or (k141_268_85 and k141_33_100 and k141_33_89 and k141_33_90 and k141_33_91 and k141_33_92 and k141_33_93 and k141_33_94 and k141_33_95 and k141_33_96 and k141_33_97 and k141_33_98 and k141_33_99 and k141_48_6)

18. NADPH Quinone Reductase (Ubiquinone-8)
   H+ + NADPH + Ubiquinone-8 → NADP+ + Ubiquinol-8  (cytosol)
   Genes: k141_138_44 or k141_28_38 or k141_53_12

19. NAD transhydrogenase, EC 1.6.1.1, 1.6.1.2, 1.6.1.3
   NAD+ + NADPH → NADH + NADP+  (cytosol)
   Genes: k141_135_6 or k141_18_1 or (k141_18_1 and k141_43_8)

20. Nitrate reductase (Ubiquinol-8)
   2 H+ [cytosol] + Nitrate [cytosol] + Ubiquinol-8 [cytosol] → H2O [cytosol] + 2 H+ [extracellular space] + Nitrite [cytosol] + Ubiquinone-8 [cytosol]
   Genes: k141_253_11 or (k141_179_6 and k141_179_8 and k141_253_11)

21. Nitrite Reductase (NADH), EC 1.7.1.15, 1.7.1.4
   5 H+ + 3 NADH + Nitrite → 2 H2O + 3 NAD+ + Ammonium  (cytosol)
   Genes: k141_26_62 or (k141_26_61 and k141_26_62)

22. Nitrate reductase (Ubiquinol-8) (periplasm)
   2 H+ [cytosol] + Nitrate [cytosol] + Ubiquinol-8 [cytosol] → H2O [cytosol] + 2 H+ [periplasm] + Nitrite [cytosol] + Ubiquinone-8 [cytosol]
   Genes: (k141_179_6 and k141_179_7 and k141_179_8 and k141_253_11) or (k141_253_11 and k141_253_12 and k141_253_13 and k141_253_14)

23. Polyphosphate kinase
   ATP + Phosphate → ADP + Diphosphate  (cytosol)
   Genes: k141_209_1

24. Polyphosphate kinase
   ATP + Diphosphate → ADP + Inorganic triphosphate  (cytosol)
   Genes: k141_209_1

25. Quinol monooxygenase (Ubiquinol-8)
   2 O2 + Ubiquinol-8 → 2 H+ + 2 Superoxide anion + Ubiquinone-8  (cytosol)
   Genes: k141_28_37

26. Succinate dehyrdogenase
   FADH2 + Ubiquinone-8 → FAD + Ubiquinol-8  (cytosol)
   Genes: k141_7_96 or (k141_16_19 and k141_16_20 and k141_16_21 and k141_16_22)

27. Succinate dehydrogenase (irreversible)
   Ubiquinone-8 + Succinate → Fumarate + Ubiquinol-8  (cytosol)
   Genes: (k141_16_19 and k141_16_20) or (k141_16_19 and k141_16_20 and k141_16_22) or (k141_16_19 and k141_16_20 and k141_16_21 and k141_16_22)

28. Tetrathionate Dehydrogenase ubiquinone 8  periplasm
   Ubiquinol-8 [cytosol] + Tetrathionate [periplasm] → 2 H+ [periplasm] + Ubiquinone-8 [cytosol] + 2 Thiosulfate [periplasm]
   Genes: k141_138_66

29. Thiosulfate Dehydrogenase menaquinone 8  periplasm
   2 H+ [periplasm] + Menaquinol 8 [cytosol] + Thiosulfate [periplasm] → Hydrogen sulfide [periplasm] + 2 H+ [cytosol] + Menaquinone 8 [cytosol] + Sulfite [periplasm]
   Genes: k141_138_66 and k141_53_5

30. Formate Dehydrogenase (menaquinone-8) (periplasm)
   Formate [periplasm] + 2 H+ [cytosol] + Menaquinone 8 [cytosol] → CO2 [periplasm] + H+ [periplasm] + Menaquinol 8 [cytosol]
   Genes: (k141_135_75 and k141_135_76) or (k141_129_18 and k141_129_19 and k141_135_74) or (k141_135_74 and k141_135_75 and k141_135_76)

31. Cytochrome oxidase bd (menaquinol-8: 2 protons) (periplasm)
   2 H+ [cytosol] + Menaquinol 8 [cytosol] + 0.5 O2 [cytosol] → H2O [cytosol] + 2 H+ [periplasm] + Menaquinone 8 [cytosol]
   Genes: (k141_16_10 and k141_16_11) or (k141_22_69 and k141_22_70) or (k141_16_10 and k141_16_11 and k141_36_4 and k141_36_5)

32. Formate Dehydrogenase (menaquinone-8) (periplasm), EC 1.2.2.1
   Formate [periplasm] + 2 H+ [cytosol] + Menaquinone 8 [cytosol] → CO2 [cytosol] + H+ [periplasm] + Menaquinol 8 [cytosol]
   Genes: (k141_129_18 and k141_129_19 and k141_135_74) or (k141_135_74 and k141_135_75 and k141_135_76)

33. Dimethyl sulfoxide reductase (Menaquinol 8) (periplasm)
   Dimethyl sulfoxide [periplasm] + Menaquinol 8 [cytosol] → Dimethyl sulfide [periplasm] + H2O [periplasm] + Menaquinone 8 [cytosol]
   Genes: k141_152_78 or k141_53_6 or (k141_152_78 and k141_152_79) or (k141_53_5 and k141_53_6) or (k141_53_5 and k141_53_6 and k141_53_7) or (k141_232_3 and k141_232_5 and k141_232_6 and k141_53_6)

34. Glycerol-3-phosphate dehydrogenase (menaquinone-8)
   Glycerol 3-phosphate + Menaquinone 8 → Dihydroxyacetone phosphate + Menaquinol 8  (cytosol)
   Genes: k141_26_3 or (k141_106_32 and k141_106_33) or (k141_106_32 and k141_106_33 and k141_106_34)

35. Nitrate reductase (Menaquinol-8)
   2 H+ [cytosol] + Menaquinol 8 [cytosol] + Nitrate [cytosol] → H2O [cytosol] + 2 H+ [extracellular space] + Menaquinone 8 [cytosol] + Nitrite [cytosol]
   Genes: k141_179_6 and k141_179_8 and k141_253_11

36. Hydrogenase (menaquinone8: 2 protons) (periplasm)
   Hydrogen [cytosol] + 2 H+ [cytosol] + Menaquinone 8 [cytosol] → 2 H+ [periplasm] + Menaquinol 8 [cytosol]
   Genes: (k141_22_63 and k141_22_64) or (k141_28_67 and k141_28_70) or (k141_22_63 and k141_22_64 and k141_22_65) or (k141_28_67 and k141_28_68 and k141_28_69 and k141_28_70)

37. Nitrate reductase (Menaquinol-8) (periplasm)
   2 H+ [cytosol] + Menaquinol 8 [cytosol] + Nitrate [cytosol] → H2O [cytosol] + 2 H+ [periplasm] + Menaquinone 8 [cytosol] + Nitrite [cytosol]
   Genes: (k141_253_11 and k141_253_12) or (k141_253_11 and k141_253_12 and k141_253_14) or (k141_179_6 and k141_179_7 and k141_179_8 and k141_253_11) or (k141_253_11 and k141_253_12 and k141_253_13 and k141_253_14)

38. L-Lactate dehydrogenase (menaquinone), EC 1.1.2.3
   L-Lactate + Menaquinone 8 → Menaquinol 8 + Pyruvate  (cytosol)
   Genes: k141_206_12 or (k141_169_2 and k141_169_3 and k141_169_4)

39. Quinol monooxygenase (menaquinol 8)
   Menaquinol 8 + 2 O2 → 2 H+ + Menaquinone 8 + 2 Superoxide anion  (cytosol)
   Genes: k141_28_37

40. NADH dehydrogenase (menaquinone-8 & 0 protons)
   H+ + Menaquinone 8 + NADH → Menaquinol 8 + NAD+  (cytosol)
   Genes: k141_206_118 or k141_221_69 or k141_268_85 or k141_7_92 or (k141_31_84 and k141_33_100 and k141_33_90 and k141_33_91 and k141_33_93 and k141_33_94 and k141_33_97 and k141_33_98 and k141_33_99 and k141_48_6) or (k141_135_6 and k141_33_100 and k141_33_89 and k141_33_90 and k141_33_91 and k141_33_92 and k141_33_93 and k141_33_94 and k141_33_95 and k141_33_96 and k141_33_97 and k141_33_98 and k141_33_99 and k141_48_6) or (k141_268_85 and k141_33_100 and k141_33_89 and k141_33_90 and k141_33_91 and k141_33_92 and k141_33_93 and k141_33_94 and k141_33_95 and k141_33_96 and k141_33_97 and k141_33_98 and k141_33_99 and k141_48_6)

41. Tetrathionate Dehydrogenase menaquinone 8  periplasm
   Menaquinol 8 [cytosol] + Tetrathionate [periplasm] → 2 H+ [periplasm] + Menaquinone 8 [cytosol] + 2 Thiosulfate [periplasm]
   Genes: k141_138_66

42. NADH dehydrogenase (menaquinone-8 & 3 protons) (periplasm), EC 1.6.5.3
   4 H+ [cytosol] + Menaquinone 8 [cytosol] + NADH [cytosol] → 3 H+ [periplasm] + Menaquinol 8 [cytosol] + NAD+ [cytosol]
   Genes: (k141_33_100 and k141_33_89 and k141_33_90 and k141_33_91 and k141_33_92 and k141_33_93 and k141_33_95 and k141_33_96 and k141_33_97 and k141_33_98 and k141_33_99) or (k141_33_100 and k141_33_89 and k141_33_90 and k141_33_91 and k141_33_92 and k141_33_93 and k141_33_94 and k141_33_95 and k141_33_96 and k141_33_97 and k141_33_98 and k141_33_99 and k141_48_6)

43. Trimethylamine N-oxide reductase (menaquinol 8) (periplasm)
   H+ [periplasm] + Menaquinol 8 [cytosol] + Trimethylamine N-oxide [periplasm] → H2O [periplasm] + Menaquinone 8 [cytosol] + Trimethylamine [periplasm]
   Genes: k141_152_78 or (k141_152_78 and k141_152_79) or (k141_221_61 and k141_221_62)

44. NADPH Quinone Reductase (Menaquinone-8)
   H+ + Menaquinone 8 + NADPH → Menaquinol 8 + NADP+  (cytosol)
   Genes: k141_221_69 or k141_28_38 or (k141_27_43 and k141_33_94)

45. Thiosulfate Dehydrogenase Demethylmenaquinol 8  periplasm
   2-Demethylmenaquinol 8 [cytosol] + 2 H+ [periplasm] + Thiosulfate [periplasm] → 2-Demethylmenaquinone 8 [cytosol] + Hydrogen sulfide [periplasm] + 2 H+ [cytosol] + Sulfite [periplasm]
   Genes: k141_138_66 and k141_53_5

46. Glycerol-3-phosphate dehydrogenase (demethylmenaquinone-8), EC 1.1.99.5
   2-Demethylmenaquinone 8 + Glycerol 3-phosphate → 2-Demethylmenaquinol 8 + Dihydroxyacetone phosphate  (cytosol)
   Genes: (k141_106_32 and k141_106_33) or (k141_106_32 and k141_106_33 and k141_106_34)

47. Dimethyl sulfoxide reductase (Demethylmenaquinol 8) (periplasm)
   2-Demethylmenaquinol 8 [cytosol] + Dimethyl sulfoxide [periplasm] → 2-Demethylmenaquinone 8 [cytosol] + Dimethyl sulfide [periplasm] + H2O [periplasm]
   Genes: k141_152_78 or k141_53_6 or (k141_152_78 and k141_152_79) or (k141_53_5 and k141_53_6) or (k141_53_5 and k141_53_6 and k141_53_7)

48. Hydrogenase (Demethylmenaquinone-8: 2 protons) (periplasm), EC 1.18.99.1
   2-Demethylmenaquinone 8 [cytosol] + Hydrogen [cytosol] + 2 H+ [cytosol] → 2-Demethylmenaquinol 8 [cytosol] + 2 H+ [periplasm]
   Genes: (k141_22_63 and k141_22_64) or (k141_28_67 and k141_28_70) or (k141_22_63 and k141_22_64 and k141_22_65) or (k141_28_67 and k141_28_68 and k141_28_69 and k141_28_70)

49. Tetrathionate Dehydrogenase Demethylmenaquinol 8 periplasm
   2-Demethylmenaquinol 8 [cytosol] + Tetrathionate [periplasm] → 2-Demethylmenaquinone 8 [cytosol] + 2 H+ [periplasm] + 2 Thiosulfate [periplasm]
   Genes: k141_138_66

50. NADH dehydrogenase (demethylmenaquinone-8 & 3 protons) (periplasm), EC 1.6.5.3
   2-Demethylmenaquinone 8 [cytosol] + 4 H+ [cytosol] + NADH [cytosol] → 2-Demethylmenaquinol 8 [cytosol] + 3 H+ [periplasm] + NAD+ [cytosol]
   Genes: (k141_33_100 and k141_33_89 and k141_33_90 and k141_33_91 and k141_33_92 and k141_33_93 and k141_33_95 and k141_33_96 and k141_33_97 and k141_33_98 and k141_33_99) or (k141_33_100 and k141_33_89 and k141_33_90 and k141_33_91 and k141_33_92 and k141_33_93 and k141_33_94 and k141_33_95 and k141_33_96 and k141_33_97 and k141_33_98 and k141_33_99 and k141_48_6)

51. Trimethylamine N-oxide reductase (demethylmenaquinol 8) (periplasm)
   2-Demethylmenaquinol 8 [cytosol] + H+ [periplasm] + Trimethylamine N-oxide [periplasm] → 2-Demethylmenaquinone 8 [cytosol] + H2O [periplasm] + Trimethylamine [periplasm]
   Genes: k141_152_78 or (k141_152_78 and k141_152_79) or (k141_221_61 and k141_221_62)

52. NADH dehydrogenase (demethylmenaquinone-8 & 0 protons)
   2-Demethylmenaquinone 8 + H+ + NADH → 2-Demethylmenaquinol 8 + NAD+  (cytosol)
   Genes: k141_206_118 or k141_221_69 or k141_268_85 or k141_7_92 or (k141_31_84 and k141_33_100 and k141_33_90 and k141_33_91 and k141_33_93 and k141_33_94 and k141_33_97 and k141_33_98 and k141_33_99 and k141_48_6) or (k141_135_6 and k141_33_100 and k141_33_89 and k141_33_90 and k141_33_91 and k141_33_92 and k141_33_93 and k141_33_94 and k141_33_95 and k141_33_96 and k141_33_97 and k141_33_98 and k141_33_99 and k141_48_6) or (k141_268_85 and k141_33_100 and k141_33_89 and k141_33_90 and k141_33_91 and k141_33_92 and k141_33_93 and k141_33_94 and k141_33_95 and k141_33_96 and k141_33_97 and k141_33_98 and k141_33_99 and k141_48_6)

53. NADPH Quinone Reductase (2-Demethylmenaquinone-8)
   2-Demethylmenaquinone 8 + H+ + NADPH → 2-Demethylmenaquinol 8 + NADP+  (cytosol)
   Genes: k141_28_38

54. Thiosulfate Dehydrogenase ubiquinone 8  periplasm
   2 H+ [periplasm] + Ubiquinol-8 [cytosol] + Thiosulfate [periplasm] → Hydrogen sulfide [periplasm] + 2 H+ [cytosol] + Ubiquinone-8 [cytosol] + Sulfite [periplasm]
   Genes: k141_138_66 and k141_53_5

55. NAD(P) transhydrogenase, EC 1.6.1.1
   2 H+ [extracellular space] + NADH [cytosol] + NADP+ [cytosol] → 2 H+ [cytosol] + NAD+ [cytosol] + NADPH [cytosol]
   Genes: k141_135_6

56. NAD(P) transhydrogenase (periplasm), EC 1.6.1.1
   2 H+ [periplasm] + NADH [cytosol] + NADP+ [cytosol] → 2 H+ [cytosol] + NAD+ [cytosol] + NADPH [cytosol]
   Genes: k141_135_6 or (k141_18_1 and k141_43_8)

57. Thioredoxin reductase (NADPH), EC 1.6.4.5, 1.8.1.9
   H+ + NADPH + Oxidized thioredoxin → NADP+ + Reduced thioredoxin  (cytosol)
   Genes: k141_126_19 or k141_151_26 or k141_185_31 or k141_209_86 or k141_30_118 or k141_36_3 or (k141_126_19 and k141_185_31) or (k141_185_31 and k141_36_3) or (k141_209_86 and k141_36_3)

58. Trithionate Reductase
   Ubiquinol-8 [cytosol] + Trithionate [extracellular space] → 4 H+ [cytosol] + Ubiquinone-8 [cytosol] + Sulfite [extracellular space] + Thiosulfate [extracellular space]
   Genes: k141_138_66

59. Crotonobetainyl-CoA: carnitine CoA transferase, EC 2.8.3.21
   L-Carnitine + Crotonobetainyl-CoA ⇌ L-Carnitinyl-CoA + Crotonobetaine  (cytosol)
   Genes: k141_7_100

60. Carnityl-CoA dehydratse, EC 4.2.1.149
   L-Carnitinyl-CoA ⇌ Crotonobetainyl-CoA + H2O  (cytosol)
   Genes: k141_7_102

Genes: k141_35_10, k141_35_11, k141_35_12, k141_35_13, k141_35_14, k141_35_15, k141_35_16, k141_35_9, k141_35_8, k141_167_29, k141_7_100, k141_7_102, k141_30_57, k141_30_58, k141_16_10, k141_36_4, k141_16_11, k141_30_55, k141_30_56, k141_30_59, k141_22_69, k141_22_70, k141_36_5, k141_16_9, k141_152_78, k141_53_6, k141_152_79, k141_53_5, k141_53_7, k141_232_3, k141_232_5, k141_232_6, k141_135_75, k141_135_76, k141_129_18, k141_129_19, k141_135_74, k141_26_3, k141_106_32, k141_106_33, k141_106_34, k141_227_33, k141_7_18, k141_22_63, k141_22_64, k141_28_67, k141_28_70, k141_22_65, k141_28_68, k141_28_69, k141_186_6, k141_31_84, k141_31_85, k141_31_87, k141_31_88, k141_31_89, k141_31_86, k141_144_80, k141_28_92, k141_28_93, k141_28_94, k141_206_12, k141_169_2, k141_169_3, k141_169_4, k141_206_118, k141_221_69, k141_268_85, k141_7_92, k141_33_100, k141_33_90, k141_33_91, k141_33_93, k141_33_94, k141_33_97, k141_33_98, k141_33_99, k141_48_6, k141_135_6, k141_33_89, k141_33_92, k141_33_95, k141_33_96, k141_53_12, k141_138_44, k141_28_38, k141_27_43, k141_18_1, k141_43_8, k141_253_11, k141_179_6, k141_179_8, k141_179_7, k141_253_12, k141_253_13, k141_253_14, k141_26_62, k141_26_61, k141_36_19, k141_209_1, k141_28_37, k141_7_96, k141_16_19, k141_16_20, k141_16_21, k141_16_22, k141_138_66, k141_221_61, k141_221_62, k141_126_19, k141_151_26, k141_185_31, k141_209_86, k141_30_118, k141_36_3

Subsystem: Oxidative Phosphorylation